Transport, extracellular in Bacillus cereus Rock3 42 (part 2 of 2)
Subsystem of AGORA2 Bacillus cereus Rock3 42, a genome-scale metabolic model of Bacillus cereus Rock3 42, version 2.01. It holds 205 reactions and 245 genes.

- ATP [cytosol] + Glycyl-L-glutamate [extracellular space] + H2O [cytosol] -> ADP [cytosol] + Glycyl-L-glutamate [cytosol] + H+ [cytosol] + phosphate [cytosol]. Glycyl-L-glutamate transport via ABC system, encoded by (BCERE0021_RS00955 or BCERE0021_RS01190 or BCERE0021_RS21845 or BCERE0021_RS04370) or (BCERE0021_RS00945 or BCERE0021_RS04360 or BCERE0021_RS03820 or BCERE0021_RS11135 or BCERE0021_RS05645 or BCERE0021_RS10720 or BCERE0021_RS01155 or BCERE0021_RS21860) or (BCERE0021_RS05650 or BCERE0021_RS21850 or BCERE0021_RS04365 or BCERE0021_RS03035 or BCERE0021_RS00950) or (BCERE0021_RS21865 or BCERE0021_RS00960 or BCERE0021_RS03055 or BCERE0021_RS01140 or BCERE0021_RS13485 or BCERE0021_RS13600 or BCERE0021_RS05045 or BCERE0021_RS10225 or BCERE0021_RS08630 or BCERE0021_RS00990 or BCERE0021_RS16740 or BCERE0021_RS00985 or BCERE0021_RS05635 or BCERE0021_RS04350 or BCERE0021_RS04045 or BCERE0021_RS08860 or BCERE0021_RS16745 or BCERE0021_RS16750 or BCERE0021_RS01145).
- Glycylleucine [extracellular space] + H+ [extracellular space] -> Glycylleucine [cytosol] + H+ [cytosol]. Transport of Glycylleucine by the Apical Pept1 Amino Acid Transporters, encoded by (BCERE0021_RS21845 or BCERE0021_RS04370 or BCERE0021_RS00955 or BCERE0021_RS01190) or (BCERE0021_RS01155 or BCERE0021_RS10720 or BCERE0021_RS21860 or BCERE0021_RS00945 or BCERE0021_RS04360 or BCERE0021_RS05645 or BCERE0021_RS03820 or BCERE0021_RS11135) or (BCERE0021_RS21850 or BCERE0021_RS04365 or BCERE0021_RS05650 or BCERE0021_RS00950 or BCERE0021_RS03035) or (BCERE0021_RS16750 or BCERE0021_RS08860 or BCERE0021_RS16745 or BCERE0021_RS04350 or BCERE0021_RS04045 or BCERE0021_RS01145 or BCERE0021_RS16740 or BCERE0021_RS05635 or BCERE0021_RS00985 or BCERE0021_RS10225 or BCERE0021_RS05045 or BCERE0021_RS00990 or BCERE0021_RS08630 or BCERE0021_RS03055 or BCERE0021_RS00960 or BCERE0021_RS21865 or BCERE0021_RS13600 or BCERE0021_RS13485 or BCERE0021_RS01140).
- ATP [cytosol] + Glycyl-L-methionine [extracellular space] + H2O [cytosol] -> ADP [cytosol] + Glycyl-L-methionine [cytosol] + H+ [cytosol] + phosphate [cytosol]. Glycyl-L-methionine transport via ABC system, encoded by (BCERE0021_RS00955 or BCERE0021_RS01190 or BCERE0021_RS04370 or BCERE0021_RS21845) or (BCERE0021_RS21860 or BCERE0021_RS01155 or BCERE0021_RS10720 or BCERE0021_RS05645 or BCERE0021_RS11135 or BCERE0021_RS03820 or BCERE0021_RS04360 or BCERE0021_RS00945) or (BCERE0021_RS00950 or BCERE0021_RS03035 or BCERE0021_RS21850 or BCERE0021_RS04365 or BCERE0021_RS05650) or (BCERE0021_RS01145 or BCERE0021_RS04045 or BCERE0021_RS04350 or BCERE0021_RS08860 or BCERE0021_RS16745 or BCERE0021_RS16750 or BCERE0021_RS00985 or BCERE0021_RS05635 or BCERE0021_RS16740 or BCERE0021_RS08630 or BCERE0021_RS00990 or BCERE0021_RS05045 or BCERE0021_RS10225 or BCERE0021_RS01140 or BCERE0021_RS13485 or BCERE0021_RS13600 or BCERE0021_RS00960 or BCERE0021_RS21865 or BCERE0021_RS03055).
- ATP [cytosol] + Glycylphenylalanine [extracellular space] + H2O [cytosol] -> ADP [cytosol] + Glycylphenylalanine [cytosol] + H+ [cytosol] + phosphate [cytosol]. Glycyl-L-phenylalanine transport via ABC system, encoded by (BCERE0021_RS00955 or BCERE0021_RS01190 or BCERE0021_RS21845 or BCERE0021_RS04370) or (BCERE0021_RS21860 or BCERE0021_RS10720 or BCERE0021_RS01155 or BCERE0021_RS03820 or BCERE0021_RS11135 or BCERE0021_RS05645 or BCERE0021_RS04360 or BCERE0021_RS00945) or (BCERE0021_RS05650 or BCERE0021_RS04365 or BCERE0021_RS21850 or BCERE0021_RS03035 or BCERE0021_RS00950) or (BCERE0021_RS00985 or BCERE0021_RS05635 or BCERE0021_RS16740 or BCERE0021_RS01145 or BCERE0021_RS04045 or BCERE0021_RS04350 or BCERE0021_RS16745 or BCERE0021_RS08860 or BCERE0021_RS16750 or BCERE0021_RS01140 or BCERE0021_RS13485 or BCERE0021_RS13600 or BCERE0021_RS21865 or BCERE0021_RS00960 or BCERE0021_RS03055 or BCERE0021_RS08630 or BCERE0021_RS00990 or BCERE0021_RS05045 or BCERE0021_RS10225).
- ATP [cytosol] + Glycylproline [extracellular space] + H2O [cytosol] -> ADP [cytosol] + Glycylproline [cytosol] + H+ [cytosol] + phosphate [cytosol]. Glycyl-L-proline transport via ABC system, encoded by (BCERE0021_RS04370 or BCERE0021_RS21845 or BCERE0021_RS01190 or BCERE0021_RS00955) or (BCERE0021_RS05645 or BCERE0021_RS03820 or BCERE0021_RS11135 or BCERE0021_RS00945 or BCERE0021_RS04360 or BCERE0021_RS21860 or BCERE0021_RS01155 or BCERE0021_RS10720) or (BCERE0021_RS03035 or BCERE0021_RS00950 or BCERE0021_RS05650 or BCERE0021_RS21850 or BCERE0021_RS04365) or (BCERE0021_RS05045 or BCERE0021_RS10225 or BCERE0021_RS08630 or BCERE0021_RS00990 or BCERE0021_RS03055 or BCERE0021_RS00960 or BCERE0021_RS21865 or BCERE0021_RS01140 or BCERE0021_RS13485 or BCERE0021_RS13600 or BCERE0021_RS16745 or BCERE0021_RS08860 or BCERE0021_RS16750 or BCERE0021_RS04350 or BCERE0021_RS04045 or BCERE0021_RS01145 or BCERE0021_RS16740 or BCERE0021_RS05635 or BCERE0021_RS00985).
- ATP [cytosol] + Glycyl-L-tyrosine [extracellular space] + H2O [cytosol] -> ADP [cytosol] + Glycyl-L-tyrosine [cytosol] + H+ [cytosol] + phosphate [cytosol]. Glycyl-L-tyrosine transport via ABC system, encoded by (BCERE0021_RS21845 or BCERE0021_RS04370 or BCERE0021_RS00955 or BCERE0021_RS01190) or (BCERE0021_RS00945 or BCERE0021_RS04360 or BCERE0021_RS05645 or BCERE0021_RS03820 or BCERE0021_RS11135 or BCERE0021_RS01155 or BCERE0021_RS10720 or BCERE0021_RS21860) or (BCERE0021_RS03035 or BCERE0021_RS00950 or BCERE0021_RS05650 or BCERE0021_RS21850 or BCERE0021_RS04365) or (BCERE0021_RS05045 or BCERE0021_RS10225 or BCERE0021_RS08630 or BCERE0021_RS00990 or BCERE0021_RS21865 or BCERE0021_RS00960 or BCERE0021_RS03055 or BCERE0021_RS13485 or BCERE0021_RS01140 or BCERE0021_RS13600 or BCERE0021_RS04350 or BCERE0021_RS04045 or BCERE0021_RS08860 or BCERE0021_RS16745 or BCERE0021_RS16750 or BCERE0021_RS01145 or BCERE0021_RS16740 or BCERE0021_RS00985 or BCERE0021_RS05635).
- H2O [extracellular space] <-> H2O [cytosol]. H2O Transport via Diffusion, no gene assigned.
- Hydrogen sulfide [extracellular space] <-> Hydrogen sulfide [cytosol]. h2s transport (diffusion), no gene assigned.
- ATP [cytosol] + H2O [cytosol] + Protoheme [extracellular space] -> ADP [cytosol] + H+ [cytosol] + Protoheme [cytosol] + phosphate [cytosol]. Heme transport via ABC system (EC 3.6.3.41), no gene assigned.
- ATP [cytosol] + H2O [cytosol] + hexanesulfonate [extracellular space] -> ADP [cytosol] + H+ [cytosol] + hexanesulfonate [cytosol] + phosphate [cytosol]. hexanesulfonate transport via ABC system, encoded by BCERE0021_RS13935 and BCERE0021_RS13930 and BCERE0021_RS13925.
- ATP [cytosol] + H2O [cytosol] + Hg2+ [cytosol] -> ADP [cytosol] + H+ [cytosol] + Hg2+ [extracellular space] + phosphate [cytosol]. Mercury (Hg+2) ABC transporter, encoded by BCERE0021_RS18085.
- H+ [extracellular space] + L-histidine [extracellular space] <-> H+ [cytosol] + L-histidine [cytosol]. L-histidine reversible transport via proton symport, no gene assigned.
- Hypoxanthine [extracellular space] -> Hypoxanthine [cytosol]. Hypoxanthine transport irreversible, encoded by BCERE0021_RS03600 or BCERE0021_RS03325.
- ATP [cytosol] + H2O [cytosol] + L-isoleucine [extracellular space] -> ADP [cytosol] + H+ [cytosol] + L-isoleucine [cytosol] + phosphate [cytosol]. L-isoleucine transport via ABC system, encoded by 526985.3.3789_22.peg or 526985.3.3790_25.peg or 526985.3.3791_24.peg or 526985.3.3792_23.peg or 526985.3.3793_26.peg.
- H+ [extracellular space] + L-isoleucine [extracellular space] <-> H+ [cytosol] + L-isoleucine [cytosol]. L-isoleucine reversible transport via proton symport, encoded by BCERE0021_RS03830 or BCERE0021_RS06975 or BCERE0021_RS22220 or BCERE0021_RS03345 or BCERE0021_RS10120 or BCERE0021_RS09040.
- L-isoleucine [extracellular space] + Sodium [extracellular space] -> L-isoleucine [cytosol] + Sodium [cytosol]. Transport of L-Isoleucine  via Sodium Symport, encoded by 526985.3.1052_27.peg or 526985.3.2461_28.peg or 526985.3.2462_27.peg or 526985.3.2550_27.peg or 526985.3.3257_27.peg or 526985.3.3765_27.peg or 526985.3.3988_27.peg.
- H+ [extracellular space] + Inosine [extracellular space] <-> H+ [cytosol] + Inosine [cytosol]. Inosine Transport in via Proton Symport, Reversible, encoded by BCERE0021_RS25550.
- ATP [cytosol] + H2O [cytosol] + Isethionic acid [extracellular space] -> ADP [cytosol] + H+ [cytosol] + Isethionic acid [cytosol] + phosphate [cytosol]. isethionate transport via ABC system, encoded by BCERE0021_RS13925 and BCERE0021_RS13930 and BCERE0021_RS13935.
- Isoniazid [extracellular space] <-> Isoniazid [cytosol]. Isoniazid permease, no gene assigned.
- L-cysteate(1-) [extracellular space] + ATP [cytosol] + H2O [cytosol] -> L-cysteate(1-) [cytosol] + ADP [cytosol] + H+ [cytosol] + phosphate [cytosol]. L-cysteate transport via ABC system, encoded by BCERE0021_RS13935 and BCERE0021_RS13930 and BCERE0021_RS13925.
- ATP [cytosol] + H2O [cytosol] + L-leucine [extracellular space] -> ADP [cytosol] + H+ [cytosol] + L-leucine [cytosol] + phosphate [cytosol]. L-leucine transport via ABC system, encoded by 526985.3.3789_22.peg or 526985.3.3790_25.peg or 526985.3.3791_24.peg or 526985.3.3792_23.peg or 526985.3.3793_26.peg.
- H+ [extracellular space] + L-leucine [extracellular space] <-> H+ [cytosol] + L-leucine [cytosol]. L-leucine reversible transport via proton symport, encoded by BCERE0021_RS03830 or BCERE0021_RS06975 or BCERE0021_RS22220 or BCERE0021_RS10120 or BCERE0021_RS03345 or BCERE0021_RS09040.
- L-leucine [extracellular space] + Sodium [extracellular space] -> L-leucine [cytosol] + Sodium [cytosol]. Transport of L-Leucine via Sodium Symport, encoded by 526985.3.1052_27.peg or 526985.3.2461_28.peg or 526985.3.2462_27.peg or 526985.3.2550_27.peg or 526985.3.3257_27.peg or 526985.3.3765_27.peg or 526985.3.3988_27.peg.
- H+ [extracellular space] + L-lysine [cytosol] -> H+ [cytosol] + L-lysine [extracellular space]. L-lysine transport out via proton antiport (cytoplasm to extracellular), encoded by BCERE0021_RS11495 or BCERE0021_RS14340 or BCERE0021_RS07765 or BCERE0021_RS09430.
- H+ [extracellular space] + L-lactate [extracellular space] <-> H+ [cytosol] + L-lactate [cytosol]. L-Lactate Reversible Transport via Proton Symport, encoded by WP_001099321.1 or BCERE0021_RS27395 or WP_000109110.1 or BCERE0021_RS02845 or BCERE0021_RS25375 or BCERE0021_RS05805.
- ATP [cytosol] + H2O [cytosol] + Maltohexaose [extracellular space] -> ADP [cytosol] + H+ [cytosol] + Maltohexaose [cytosol] + phosphate [cytosol]. maltohexaose transport via ABC system, encoded by BCERE0021_RS19305 or BCERE0021_RS19310 or BCERE0021_RS19285 or BCERE0021_RS19300.
- ATP [cytosol] + H2O [cytosol] + maltotriose [extracellular space] -> ADP [cytosol] + H+ [cytosol] + maltotriose [cytosol] + phosphate [cytosol]. Maltotriose transport via ABC system (EC 3.6.3), encoded by BCERE0021_RS19305 and BCERE0021_RS19285 and BCERE0021_RS19310 and BCERE0021_RS19300.
- ATP [cytosol] + H2O [cytosol] + Maltose [extracellular space] -> ADP [cytosol] + H+ [cytosol] + Maltose [cytosol] + phosphate [cytosol]. maltose transport via ABC system (EC 3.6.3.19), encoded by BCERE0021_RS19285 or (BCERE0021_RS19310 and BCERE0021_RS19305 and BCERE0021_RS19300).
- Maltose [extracellular space] + Phosphoenolpyruvate [cytosol] -> Maltose 6-phosphate [cytosol] + Pyruvate [cytosol]. maltose transport via PEP:Pyr PTS, encoded by BCERE0021_RS19595 and unknown gene and BCERE0021_RS01715 and BCERE0021_RS01715.
- 2 H+ [extracellular space] + L-malate [extracellular space] -> 2 H+ [cytosol] + L-malate [cytosol]. Malate transport via proton symport (2 H), encoded by BCERE0021_RS16735.
- D-Mannose [extracellular space] + Phosphoenolpyruvate [cytosol] -> D-Mannose 6-phosphate [cytosol] + Pyruvate [cytosol]. D-mannose transport via PEP:Pyr PTS, encoded by BCERE0021_RS19595 and unknown genes.
- methanol [extracellular space] <-> methanol [cytosol]. Methanol Diffusion, no gene assigned.
- ATP [cytosol] + H2O [cytosol] + L-methionyl-L-alanine [extracellular space] -> ADP [cytosol] + H+ [cytosol] + L-methionyl-L-alanine [cytosol] + phosphate [cytosol]. L-methionyl-L-alanine transport via ABC system, encoded by (BCERE0021_RS21845 or BCERE0021_RS04370 or BCERE0021_RS00955 or BCERE0021_RS01190) or (BCERE0021_RS05645 or BCERE0021_RS11135 or BCERE0021_RS03820 or BCERE0021_RS04360 or BCERE0021_RS00945 or BCERE0021_RS21860 or BCERE0021_RS01155 or BCERE0021_RS10720) or (BCERE0021_RS00950 or BCERE0021_RS03035 or BCERE0021_RS04365 or BCERE0021_RS21850 or BCERE0021_RS05650) or (BCERE0021_RS00985 or BCERE0021_RS05635 or BCERE0021_RS16740 or BCERE0021_RS01145 or BCERE0021_RS04045 or BCERE0021_RS04350 or BCERE0021_RS16750 or BCERE0021_RS16745 or BCERE0021_RS08860 or BCERE0021_RS13600 or BCERE0021_RS01140 or BCERE0021_RS13485 or BCERE0021_RS21865 or BCERE0021_RS00960 or BCERE0021_RS03055 or BCERE0021_RS00990 or BCERE0021_RS08630 or BCERE0021_RS10225 or BCERE0021_RS05045).
- ATP [cytosol] + H2O [cytosol] + D-Methionine [extracellular space] -> ADP [cytosol] + H+ [cytosol] + D-Methionine [cytosol] + phosphate [cytosol]. D-methionine transport via ABC system, encoded by unknown gene and (BCERE0021_RS24370 or BCERE0021_RS01575 or BCERE0021_RS00885) and (WP_000735116.1 or BCERE0021_RS00895 or BCERE0021_RS24380 or WP_000757011.1 or BCERE0021_RS01580 or BCERE0021_RS24375).
- ATP [cytosol] + H2O [cytosol] + L-Methionine Sulfoxide [extracellular space] -> ADP [cytosol] + H+ [cytosol] + L-Methionine Sulfoxide [cytosol] + phosphate [cytosol]. L-methionine S-oxide transport via ABC system, encoded by unknown gene and (BCERE0021_RS00885 or BCERE0021_RS01575 or BCERE0021_RS24370) and (BCERE0021_RS24380 or BCERE0021_RS00895 or WP_000735116.1 or BCERE0021_RS24375 or BCERE0021_RS01580 or WP_000757011.1).
- ATP [cytosol] + H2O [cytosol] + L-methionine-R-sulfoxide [extracellular space] -> ADP [cytosol] + H+ [cytosol] + L-methionine-R-sulfoxide [cytosol] + phosphate [cytosol]. L-methionine R-oxide transport via ABC system, encoded by unknown gene and (BCERE0021_RS24370 or BCERE0021_RS01575 or BCERE0021_RS00885) and (BCERE0021_RS24380 or BCERE0021_RS00895 or WP_000735116.1 or BCERE0021_RS01580 or BCERE0021_RS24375 or WP_000757011.1).
- ATP [cytosol] + H2O [cytosol] + L-methionine [extracellular space] -> ADP [cytosol] + H+ [cytosol] + L-methionine [cytosol] + phosphate [cytosol]. L-methionine transport via ABC system, encoded by 526985.3.1493_23.peg or 526985.3.1495_25.peg or 526985.3.1496_25.peg or 526985.3.1836_23.peg or 526985.3.4345_24.peg or 526985.3.4346_23.peg or 526985.3.4662_28.peg or 526985.3.4663_27.peg or 526985.3.4664_26.peg.
- H+ [extracellular space] + L-methionine [extracellular space] <-> H+ [cytosol] + L-methionine [cytosol]. L-methionine reversible transport via proton symport, encoded by 526985.3.3250.peg.
- Menaquinone 8 [cytosol] <-> Menaquinone 8 [extracellular space]. Menaquinone Secretion/ Uptake (Menaquinone 8), no gene assigned.
- D-Mannitol [extracellular space] + Phosphoenolpyruvate [cytosol] -> D-Mannitol 1-phosphate [cytosol] + Pyruvate [cytosol]. mannitol transport via PEP:Pyr PTS, encoded by unknown genes and BCERE0021_RS19595.
- ATP [cytosol] + H2O [cytosol] + Mn2+ [extracellular space] -> ADP [cytosol] + H+ [cytosol] + Mn2+ [cytosol] + phosphate [cytosol]. manganese transport via ABC system (EC 3.6.3.35), encoded by BCERE0021_RS15245 and BCERE0021_RS15235 and BCERE0021_RS15240 and unknown gene.
- H+ [extracellular space] + Mn2+ [extracellular space] -> H+ [cytosol] + Mn2+ [cytosol]. manganese transport in via proton symport, encoded by BCERE0021_RS08905.
- ATP [cytosol] + H2O [cytosol] + Molybdate [extracellular space] -> ADP [cytosol] + H+ [cytosol] + Molybdate [cytosol] + phosphate [cytosol]. molybdate transport via ABC system (EC 3.6.3.29), encoded by BCERE0021_RS01030.
- ATP [cytosol] + H2O [cytosol] + 3-(n-Morpholino)Propanesulfonic Acid [extracellular space] -> ADP [cytosol] + H+ [cytosol] + 3-(n-Morpholino)Propanesulfonic Acid [cytosol] + phosphate [cytosol]. MOPS transport via ABC system, encoded by BCERE0021_RS13935 and BCERE0021_RS13925 and BCERE0021_RS13930.
- Menaquinone 7 [cytosol] -> Menaquinone 7 [extracellular space]. Menaquinone 7 secretion, no gene assigned.
- ATP [cytosol] + H2O [cytosol] + methanesulfonate [extracellular space] -> ADP [cytosol] + H+ [cytosol] + methanesulfonate [cytosol] + phosphate [cytosol]. methanesulfonate transport via ABC system (periplasm), encoded by BCERE0021_RS13925 and BCERE0021_RS13930 and BCERE0021_RS13935.
- Nicotinate [extracellular space] -> Nicotinate [cytosol]. Uptake of Nicotinic Acid, encoded by 526985.3.1987.peg.
- H+ [extracellular space] + Sodium [cytosol] <-> H+ [cytosol] + Sodium [extracellular space]. Sodium Proton Antiporter (H:Na Is 1:1), encoded by (BCERE0021_RS22260 or BCERE0021_RS23165) or BCERE0021_RS03915 or (BCERE0021_RS03300 or BCERE0021_RS25095 or WP_000399989.1) or ((BCERE0021_RS01885 or WP_000843974.1 or WP_000711550.1) and (WP_000399989.1 or BCERE0021_RS25095 or BCERE0021_RS03300)).
- Ammonium [extracellular space] <-> Ammonium [cytosol]. Transport of Ammonium ion (EC 3.2.1.18), no gene assigned.
- NMN [extracellular space] -> NMN [cytosol]. NMN permease, encoded by 526985.3.4369_8.peg.
- H+ [extracellular space] + Nitrate [extracellular space] -> H+ [cytosol] + Nitrate [cytosol]. nitrate transport in via proton symport, encoded by BCERE0021_RS09725.
- Nitrite [cytosol] + Nitrate [extracellular space] -> Nitrite [extracellular space] + Nitrate [cytosol]. nitrate transport in via nitrite antiport, encoded by 526985.3.3909_9.peg.
- O2 [extracellular space] -> O2 [cytosol]. O2 transport in via diffusion, no gene assigned.
- H+ [extracellular space] + octadecanoate (n-C18:0) [extracellular space] -> H+ [cytosol] + octadecanoate (n-C18:0) [cytosol]. Octadecanoate transport via proton symport, no gene assigned.
- octadecanoate (n-C18:0) [extracellular space] <-> octadecanoate (n-C18:0) [cytosol]. Fatty Acid Transport via Diffusion, no gene assigned.
- H+ [extracellular space] + Orotate [extracellular space] -> H+ [cytosol] + Orotate [cytosol]. Orotate Transporter, no gene assigned.
- oxalate(2-) [cytosol] -> oxalate(2-) [extracellular space]. Oxalate secretion by diffusion, no gene assigned.
- ATP [cytosol] + H2O [cytosol] + Lead [cytosol] -> ADP [cytosol] + H+ [cytosol] + Lead [extracellular space] + phosphate [cytosol]. Lead (Pb+2) ABC transporter, encoded by BCERE0021_RS18085.
- Pimelate [extracellular space] <-> Pimelate [cytosol]. pimelate transport via diffusion, reversible, no gene assigned.
- ATP [cytosol] + H2O [cytosol] + phosphate [extracellular space] -> ADP [cytosol] + H+ [cytosol] + 2 phosphate [cytosol]. phosphate transport via ABC system (EC 3.6.3.27), encoded by (BCERE0021_RS20630 or BCERE0021_RS03205) and (BCERE0021_RS03210 or BCERE0021_RS20635) and unknown gene and (BCERE0021_RS03215 or BCERE0021_RS20640).
- H+ [extracellular space] + phosphate [extracellular space] -> H+ [cytosol] + phosphate [cytosol]. PIt6b irreversible, encoded by BCERE0021_RS07035.
- 3 Sodium [extracellular space] + phosphate [extracellular space] -> 3 Sodium [cytosol] + phosphate [cytosol]. PIt7ir, encoded by BCERE0021_RS03745.
- Sodium [extracellular space] + (R)-Pantothenate [extracellular space] -> Sodium [cytosol] + (R)-Pantothenate [cytosol]. Pantothenate sodium symporter, encoded by 526985.3.2980_1.peg or 526985.3.5501_1.peg or 526985.3.5552_1.peg.
- H+ [cytosol] + Diphosphate [cytosol] -> H+ [extracellular space] + Diphosphate [extracellular space]. Diphosphate export via proton symport, encoded by BCERE0021_RS07035.
- L-proline [extracellular space] <-> L-proline [cytosol]. Transport of Proline via Pat4, encoded by BCERE0021_RS14070.
- H+ [extracellular space] + L-proline [extracellular space] -> H+ [cytosol] + L-proline [cytosol]. L proline transport in via proton symport, encoded by BCERE0021_RS14070.
- Sodium [extracellular space] + L-proline [extracellular space] -> Sodium [cytosol] + L-proline [cytosol]. Na+/Proline-L Symporter, encoded by BCERE0021_RS05855.
- ATP [cytosol] + H2O [cytosol] + Putrescine [extracellular space] -> ADP [cytosol] + H+ [cytosol] + phosphate [cytosol] + Putrescine [cytosol]. Putrescine-ABC transport (EC 3.6.3.31), encoded by unknown gene and BCERE0021_RS06190 and BCERE0021_RS06195 and BCERE0021_RS06180 and BCERE0021_RS06185 and unknown genes.
- H+ [extracellular space] + Riboflavin [extracellular space] <-> H+ [cytosol] + Riboflavin [cytosol]. riboflavin transport in via proton symport reversible, encoded by BCERE0021_RS07180.
- Phosphoenolpyruvate [cytosol] + Salicin [extracellular space] -> Pyruvate [cytosol] + Salicin 6-phosphate [cytosol]. salicin transport via PEP:Pyr PTS, encoded by unknown genes and BCERE0021_RS19595.
- Phosphoenolpyruvate [cytosol] + D-glucitol [extracellular space] -> Pyruvate [cytosol] + D-Sorbitol 6-phosphate [cytosol]. D sorbitol transport via PEPPyr PTS, encoded by unknown genes and BCERE0021_RS19595.
- H+ [extracellular space] + sulfate [extracellular space] <-> H+ [cytosol] + sulfate [cytosol]. sulfate transport in via proton symport, encoded by BCERE0021_RS03070 or BCERE0021_RS04205 or BCERE0021_RS21630.
- ATP [cytosol] + H2O [cytosol] + Spermidine [extracellular space] -> ADP [cytosol] + H+ [cytosol] + phosphate [cytosol] + Spermidine [cytosol]. spermidine transport via ABC system (EC 3.6.3.31), encoded by unknown gene and BCERE0021_RS06195 and BCERE0021_RS06190 and BCERE0021_RS06185 and BCERE0021_RS06180 and unknown genes.
- 2 H+ [extracellular space] + Succinate [extracellular space] -> 2 H+ [cytosol] + Succinate [cytosol]. succinate transport via proton symport (2 H), encoded by BCERE0021_RS16735.
- H+ [extracellular space] + Succinate [extracellular space] <-> H+ [cytosol] + Succinate [cytosol]. succinate transport via proton symport, no gene assigned.
- Phosphoenolpyruvate [cytosol] + Sucrose [extracellular space] -> Pyruvate [cytosol] + Sucrose 6-phosphate [cytosol]. sucrose transport via PEP:Pyr PTS (EC 2.7.1.69), encoded by unknown gene and BCERE0021_RS19595 and unknown genes.
- ATP [cytosol] + H2O [cytosol] + sulfoacetate [extracellular space] -> ADP [cytosol] + H+ [cytosol] + phosphate [cytosol] + sulfoacetate [cytosol]. sulfoacetate transport via ABC system, encoded by BCERE0021_RS13925 and BCERE0021_RS13930 and BCERE0021_RS13935.
- ATP [cytosol] + H2O [cytosol] + Taurine [extracellular space] -> ADP [cytosol] + H+ [cytosol] + phosphate [cytosol] + Taurine [cytosol]. taurine transport via ABC system (EC 3.6.3.36), encoded by BCERE0021_RS13930 and BCERE0021_RS13925 and BCERE0021_RS13935.
- H+ [extracellular space] + Thymidine [extracellular space] <-> H+ [cytosol] + Thymidine [cytosol]. Thymidine Transport in via Proton Symport Reversible, encoded by BCERE0021_RS25550.
- ATP [cytosol] + H2O [cytosol] + Thiamin [extracellular space] -> ADP [cytosol] + H+ [cytosol] + phosphate [cytosol] + Thiamin [cytosol]. thiamine transport via ABC system, encoded by 526985.3.1290_25.peg or 526985.3.2127_24.peg or 526985.3.2128_23.peg or 526985.3.2129_25.peg or 526985.3.2475_25.peg or 526985.3.2476_24.peg or 526985.3.2477_23.peg.
- H+ [cytosol] + Thiamin [extracellular space] <-> H+ [extracellular space] + Thiamin [cytosol]. Thiamine Transport in via Proton Antiport, no gene assigned.
- H+ [extracellular space] + L-threonine [extracellular space] <-> H+ [cytosol] + L-threonine [cytosol]. L-threonine reversible transport via proton symport, no gene assigned.
- Phosphoenolpyruvate [cytosol] + Trehalose [extracellular space] -> Pyruvate [cytosol] + alpha,alpha-Trehalose 6-phosphate [cytosol]. trehalose transport via PEP:Pyr PTS (EC 2.7.1.69), encoded by BCERE0021_RS19595 and BCERE0021_RS03180 and BCERE0021_RS03180 and unknown gene.
- H+ [extracellular space] + uracil [extracellular space] -> H+ [cytosol] + uracil [cytosol]. uracil transport in via proton symport, encoded by BCERE0021_RS18665 or WP_000435934.1.
- H+ [extracellular space] + Uridine [extracellular space] <-> H+ [cytosol] + Uridine [cytosol]. Uridine Transport in via Proton Symport Reversible, encoded by BCERE0021_RS25550.
- ATP [cytosol] + H2O [cytosol] + L-valine [extracellular space] -> ADP [cytosol] + H+ [cytosol] + phosphate [cytosol] + L-valine [cytosol]. L-valine transport via ABC system, encoded by 526985.3.3789_22.peg or 526985.3.3790_25.peg or 526985.3.3791_24.peg or 526985.3.3792_23.peg or 526985.3.3793_26.peg.
- H+ [extracellular space] + L-valine [extracellular space] <-> H+ [cytosol] + L-valine [cytosol]. L-valine reversible transport via proton symport, encoded by BCERE0021_RS06975 or BCERE0021_RS03830 or BCERE0021_RS22220 or BCERE0021_RS10120 or BCERE0021_RS03345 or BCERE0021_RS09040.
- Sodium [extracellular space] + L-valine [extracellular space] -> Sodium [cytosol] + L-valine [cytosol]. L-Valine Transport in via Sodium Symport, encoded by 526985.3.1052_27.peg or 526985.3.2461_28.peg or 526985.3.2462_27.peg or 526985.3.2550_27.peg or 526985.3.3257_27.peg or 526985.3.3765_27.peg or 526985.3.3988_27.peg.
- H+ [extracellular space] + Xanthine [extracellular space] -> H+ [cytosol] + Xanthine [cytosol]. xanthine transport in via proton symport, encoded by 526985.3.1965.peg or 526985.3.3394.peg.
- L-glutamate [extracellular space] + Sodium [extracellular space] -> L-glutamate [cytosol] + Sodium [cytosol]. Major Facilitator (Mfs) Tcdb:2.A.18.6.3, encoded by BCERE0021_RS06825 or BCERE0021_RS25460.
- Chloride [extracellular space] <-> Chloride [cytosol]. Major Facilitator(MFS) TCDB:2.A.1.14.6, no gene assigned.
- H+ [extracellular space] + L-serine [extracellular space] -> H+ [cytosol] + L-serine [cytosol]. Major Facilitator (Mfs) Tcdb:2.A.18.8.1, encoded by WP_001014160.1 or BCERE0021_RS15980.
- L-serine [extracellular space] <-> L-serine [cytosol]. Major Facilitator (Mfs) Tcdb:2.A.1.44.1, encoded by 526985.3.5312_11.peg.
- 7-Aminoclonazepam [extracellular space] <-> 7-Aminoclonazepam [cytosol]. 7-Aminoclonazepam transport, reversible, hypothetical reaction, no gene assigned.
- 7-Amino Nitrozepam [extracellular space] <-> 7-Amino Nitrozepam [cytosol]. 7-Amino Nitrozepam transport, reversible, hypothetical reaction, no gene assigned.
- Chloramphenicol [extracellular space] <-> Chloramphenicol [cytosol]. Chloramphenicol transport, reversible, hypothetical reaction, no gene assigned.
- Clonazepam [extracellular space] <-> Clonazepam [cytosol]. Clonazepam transport, reversible, hypothetical reaction, no gene assigned.
- Nitrosochloramphenicol [extracellular space] <-> Nitrosochloramphenicol [cytosol]. Nitrosochloramphenicol transport, reversible, hypothetical reaction, no gene assigned.
- Nitrazepam, Benzalin, Neozepam [extracellular space] <-> Nitrazepam, Benzalin, Neozepam [cytosol]. Nitrazepam transport, reversible, hypothetical reaction, no gene assigned.
- ATP [cytosol] + Cu2+ [extracellular space] + H2O [cytosol] -> ADP [cytosol] + Cu2+ [cytosol] + H+ [cytosol] + phosphate [cytosol]. Copper transport via ABC system (EC 3.6.3.4), encoded by BCERE0021_RS18085.
- ATP [cytosol] + Cu2+ [cytosol] + H2O [cytosol] -> ADP [cytosol] + Cu2+ [extracellular space] + H+ [cytosol] + phosphate [cytosol]. Copper export via ATPase (EC 3.6.3, 3.6.3.4), encoded by BCERE0021_RS18085.
- ATP [cytosol] + H2O [cytosol] + magnesium [extracellular space] -> ADP [cytosol] + H+ [cytosol] + magnesium [cytosol] + phosphate [cytosol]. magnesium transport via ABC system (EC 3.6.3.2), no gene assigned.
- magnesium [cytosol] <-> magnesium [extracellular space]. magnesium transport in/out via permease (no H+), encoded by (WP_000932394.1 or WP_000388903.1 or WP_000964960.1) or (WP_002054713.1 or BCERE0021_RS20285 or BCERE0021_RS15340 or BCERE0021_RS10180).
- ATP [cytosol] + H2O [cytosol] + D-ribose [cytosol] -> ADP [cytosol] + H+ [cytosol] + phosphate [cytosol] + D-ribose [extracellular space]. D-ribose transport out via ABC system, encoded by BCERE0021_RS02995 and BCERE0021_RS03000 and BCERE0021_RS02990 and BCERE0021_RS03005.
- ATP [cytosol] + H2O [cytosol] + D-ribose [extracellular space] -> ADP [cytosol] + H+ [cytosol] + phosphate [cytosol] + D-ribose [cytosol]. D-ribose transport via ABC system (EC 3.6.3.17), encoded by BCERE0021_RS02995 and BCERE0021_RS03000 and BCERE0021_RS02990 and BCERE0021_RS03005.